AGORA2 Bifidobacterium catenulatum DSM 16992: Nucleotide interconversion
Organism: Bifidobacterium catenulatum DSM 16992
43 reactions and 24 genes.

- AMP + ATP <=> 2 ADP in the cytosol. Adenylate Kinase (EC 2.7.4.3), encoded by 566552.6.1334_17.peg.
- AMP + dTTP <=> ADP + dTDP in the cytosol. adenylate kinase (dTTP), encoded by 566552.6.1334_17.peg.
- AMP + triphosphate(5-) <=> ADP + Diphosphate in the cytosol. adenylate kinase (Inorganic triphosphate) (EC 2.7.4.3), encoded by 566552.4.peg.1316.
- AMP + GTP <=> ADP + GDP in the cytosol. Adentylate Kinase (GTP) (EC 2.7.4.10, 2.7.4.4), encoded by 566552.6.1334_17.peg.
- ATP => 3,5-cyclic AMP(1-) + Diphosphate in the cytosol. Adenylate Cyclase (EC 4.6.1.1), encoded by 566552.4.peg.61.
- ADPribose + H2O => AMP + 2 H+ + alpha-D-Ribose 5-phosphate in the cytosol. ADPribose Diphosphatase (EC 3.6.1.13), encoded by 566552.4.peg.887.
- L-aspartate + GTP + IMP => N6-(1,2-Dicarboxyethyl)-AMP + GDP + 2 H+ + phosphate in the cytosol. Adenylosuccinate Synthase (EC 6.3.4.4), encoded by 566552.6.80.peg.
- H2O + adenosine 3,5-bismonophosphate(4-) => AMP + phosphate in the cytosol. 3, 5-Bisphosphate Nucleotidase (EC 3.1.3.7, 3.1.3.97), no gene assigned.
- CMP + H2O => cytosine + alpha-D-Ribose 5-phosphate in the cytosol. CMP nucleosidase (EC 3.2.2.10), no gene assigned.
- ATP + Cytidine => ADP + CMP + H+ in the cytosol. ATPcytidine 5-Phosphotransferase (EC 2.7.1.213, 2.7.1.48), encoded by 566552.4.peg.1682.
- Cytidine + GTP => CMP + GDP + H+ in the cytosol. cytidine kinase (GTP) (EC 2.7.1.213, 2.7.1.48), encoded by 566552.4.peg.1682.
- ATP + dGMP <=> ADP + dGDP in the cytosol. Deoxyguanylate Kinase (dGMP:ATP) (EC 2.7.4.12, 2.7.4.13, 2.7.4.8), encoded by 566552.4.peg.1598.
- AMP + dGTP <=> ADP + dGDP in the cytosol. adenylate kinase (dGTP), encoded by 566552.6.1334_17.peg.
- Guanosine + H2O => Guanine + D-ribose in the cytosol. Guanosine ribohydrolase (EC 3.2.2.1), encoded by 566552.4.peg.256 or 566552.4.peg.338.
- H2O + IMP + NAD+ => H+ + NADH + Xanthosine 5-phosphate in the cytosol. IMP Dehydrogenase (EC 1.1.1.205), encoded by 566552.6.1473_19.peg or 566552.6.876_19.peg.
- ATP + L-glutamine + H2O + Xanthosine 5-phosphate => AMP + L-glutamate + GMP + 2 H+ + Diphosphate in the cytosol. GMP Synthase (EC 6.3.5.2), encoded by 566552.6.1204_17.peg or 566552.6.718_17.peg.
- ATP + GMP <=> ADP + GDP in the cytosol. Guanylate Kinase (GMP:ATP) (EC 2.7.4.8), encoded by 566552.4.peg.1598.
- dATP + GMP <=> dADP + GDP in the cytosol. guanylate kinase (GMPdATP) (EC 2.7.4.8), encoded by 566552.4.peg.1598.
- AMP + dATP <=> ADP + dADP in the cytosol. adenylate kinase (dATP), encoded by 566552.6.1334_17.peg.
- ATP + dAMP(2-) <=> ADP + dADP in the cytosol. ATP:AMP Phosphotransferase Ec:2.7.4.11, encoded by 566552.4.peg.1316.
- H2O + Inosine => Hypoxanthine + D-ribose in the cytosol. Inosine hydrolase (EC 3.2.2.8), encoded by 566552.4.peg.256 or 566552.4.peg.338.
- ADP + Reduced thioredoxin => dADP + H2O + Oxidized thioredoxin in the cytosol. Ribonucleoside-Diphosphate Reductase (ADP) (EC 1.17.4.1), encoded by 566552.4.peg.810 and 566552.4.peg.811 and 566552.4.peg.812.
- GDP + Reduced thioredoxin => dGDP + H2O + Oxidized thioredoxin in the cytosol. Ribonucleoside-Diphosphate Reductase (GDP) (EC 1.17.4.1), encoded by 566552.4.peg.810 and 566552.4.peg.811 and 566552.4.peg.812.
- Reduced thioredoxin + UDP => dUDP + H2O + Oxidized thioredoxin in the cytosol. Ribonucleoside-Diphosphate Reductase (UDP) (EC 1.17.4.1), encoded by 566552.4.peg.810 and 566552.4.peg.811 and 566552.4.peg.812.
- AMP + dUTP <=> ADP + dUDP in the cytosol. adenylate kinase (dUTP), encoded by 566552.6.1334_17.peg.
- ATP + dUMP <=> ADP + dUDP in the cytosol. ATP:dUMP Phosphotransferase (EC 3.2.1.18), encoded by 566552.4.peg.599.
- ATP + Reduced thioredoxin => dATP + H2O + Oxidized thioredoxin in the cytosol. ribonucleoside-triphosphate reductase (ATP) (EC 1.17.4.2), encoded by 566552.4.peg.274.
- GTP + Reduced thioredoxin => dGTP + H2O + Oxidized thioredoxin in the cytosol. ribonucleoside-triphosphate reductase (GTP) (EC 1.17.4.2), encoded by 566552.4.peg.274.
- ATP + H+ + sulfate => 5-adenylyl sulfate(2-) + Diphosphate in the cytosol. Sulfate Adenylyltransferase (EC 2.7.7.4), encoded by 566552.6.107_11.peg or 566552.6.108_4.peg.
- dUMP + 5,10-Methylenetetrahydrofolate => 7,8-Dihydrofolate + dTMP in the cytosol. Thymidylate Synthase (EC 2.1.1.45), encoded by 566552.6.1148_20.peg.
- ATP + dTMP => ADP + dTDP in the cytosol. DTMP Kinase (EC 2.7.4.12, 2.7.4.13, 2.7.4.9), encoded by 566552.4.peg.1507.
- ATP + UMP <=> ADP + UDP in the cytosol. UMP Kinase (EC 2.7.4.14, 2.7.4.22, 2.7.4.4), encoded by 566552.4.peg.599.
- H2O + xanthosine => D-ribose + Xanthine in the cytosol. Xanthosine hydrolase (EC 3.2.2.8), encoded by 566552.4.peg.256 or 566552.4.peg.338.
- AMP + CTP <=> ADP + CDP in the cytosol. adenylate kinase (CTP), encoded by 566552.6.1334_17.peg.
- CDP + Reduced thioredoxin => dCDP + H2O + Oxidized thioredoxin in the cytosol. Ribonucleoside-Diphosphate Reductase (CDP) (EC 1.17.4.1), encoded by 566552.4.peg.810 and 566552.4.peg.811 and 566552.4.peg.812.
- AMP + dCTP <=> ADP + dCDP in the cytosol. adenylate kinase (dCTP), encoded by 566552.6.1334_17.peg.
- ATP + Ammonium + UTP => ADP + CTP + 2 H+ + phosphate in the cytosol. CTP Synthase (NH3) (EC 6.3.4.2), encoded by 566552.4.peg.837.
- CTP + H2O + H+ => Ammonium + UTP in the cytosol. dCTP deaminase (EC 3.5.4.13), encoded by 566552.4.peg.971.
- Cytidine + UTP => CMP + H+ + UDP in the cytosol. UTPcytidine 5-phosphotransferase (EC 2.7.1.48), encoded by 566552.4.peg.1682.
- Reduced thioredoxin + UTP => dUTP + H2O + Oxidized thioredoxin in the cytosol. ribonucleoside-triphosphate reductase (UTP) (EC 1.17.4.2), encoded by 566552.4.peg.274.
- AMP + UTP <=> ADP + UDP in the cytosol. Uridine triphosphate:AMP phosphotransferase (EC 2.7.4.10), encoded by 566552.6.1334_17.peg.
- CTP + Reduced thioredoxin => dCTP + H2O + Oxidized thioredoxin in the cytosol. ribonucleoside-triphosphate reductase (CTP) (EC 1.17.4.2), encoded by 566552.4.peg.274.
- dCTP + H2O + H+ => dUTP + Ammonium in the cytosol. dCTP deaminase (EC 3.5.4.13), encoded by 566552.4.peg.971.